0_base (AuReMe/MeneVal): Reactions with no subsystem (part 2 of 3)
Organism: an organism or community that the file does not name
645 reactions and 763 genes.

reaction | equation | compartment | EC | gene rule | PMID
RXN-11368: 4-hydroxybenzoate nonaprenyltransferase | an isoprenoid diphosphate + 4-Hydroxybenzoate → a 4-hydroxy-3-polyprenylbenzoate + diphosphate | cytosol | - | c5010 | -
RXN-15309 | a 4-hydroxy-3-polyprenylbenzoate + H+ → a 2-(all-trans-polyprenyl)phenol + CO2 | cytosol | - | c4790 | -
RXN-18459 | dioxygen + a 2-(all-trans-polyprenyl)phenol + NADPH + H+ → H2O + a 3-(all-trans-polyprenyl)benzene-1,2-diol + NADP+ | cytosol | - | c4784 | -
RXN-11573: Ribosomal RNA large subunit methyltransferase A | a guanine745 in 23S rRNA + S-adenosyl-L-methionine → H+ + an N1-methylguanine745 in 23S rRNA + S-adenosyl-L-homocysteine | cytosol | - | c2229 | -
RXN-11574: 23S rRNA (guanine2445-N2)-methyltransferase | S-adenosyl-L-methionine + a guanine2445 in 23S rRNA → S-adenosyl-L-homocysteine + an N2-methylguanine2445 in 23S rRNA + H+ | cytosol | - | c5450 | -
RXN-11576: Ribosomal RNA small subunit methyltransferase C | S-adenosyl-L-methionine + a guanine1207 in 16S rRNA → an N2-methylguanine1207 in 16S rRNA + S-adenosyl-L-homocysteine + H+ | cytosol | - | c5450 | -
RXN-11588: 23S rRNA (guanosine2251-2'-O)-methyltransferase | S-adenosyl-L-methionine + guanosine2251 in 23S rRNA → S-adenosyl-L-homocysteine + 2-O-methylguanosine2251 in 23S rRNA + H+ | cytosol | - | c5264 | -
RXN-11591: 16S rRNA (cytosine967-C5)-methyltransferase | S-adenosyl-L-methionine + a cytosine967 in 16S rRNA → S-adenosyl-L-homocysteine + a 5-methylcytosine967 in 16S rRNA + H+ | cytosol | - | c4049 | -
RXN-11593: 16S rRNA (cytosine1407-C5)-methyltransferase | S-adenosyl-L-methionine + a cytosine1407 in 16S rRNA → a 5-methylcytosine1407 in 16S rRNA + S-adenosyl-L-homocysteine + H+ | cytosol | - | c2244 | -
RXN-11599: 23S rRNA (guanine748-N1)-methyltransferase | S-adenosyl-L-methionine + a guanine748 in 23S rRNA → an N1-methylguanine748 in 23S rRNA + H+ + S-adenosyl-L-homocysteine | cytosol | - | c2229 | -
RXN-11600: 23S rRNA (uracil747-C5)-methyltransferase | S-adenosyl-L-methionine + a uracil747 in 23S rRNA → S-adenosyl-L-homocysteine + a 5-methyluracil747 in 23S rRNA + H+ | cytosol | - | c0992 | -
RXN-11601: 23S rRNA (Uracil-5-)-methyltransferase rumA | S-adenosyl-L-methionine + a uracil1939 in 23S rRNA → S-adenosyl-L-homocysteine + a 5-methyluracil1939 in 23S rRNA + H+ | cytosol | - | c3348 | -
RXN-11633: 16S rRNA (adenine1518-N6/adenine1519-N6)-dimethyltransferase | 4 S-adenosyl-L-methionine + adenine1518/adenine1519 in 16S rRNA → 4 H+ + 4 S-adenosyl-L-homocysteine + N6-dimethyladenine1518/N6-dimethyladenine1519in 16S rRNA | cytosol | - | c0064 | -
RXN-11635: 23S rRNA (guanine1835-N2)-methyltransferase | S-adenosyl-L-methionine + a guanine1835 in 23S rRNA → an N2-methylguanine1835 in 23S rRNA + H+ + S-adenosyl-L-homocysteine | cytosol | - | c5450 | -
RXN-11638: 16S rRNA (cytosine1402-N4)-methyltransferase | a cytidine1402 in 16S rRNA + S-adenosyl-L-methionine → an N4-methylcytidine1402 in 16S rRNA + H+ + S-adenosyl-L-homocysteine | cytosol | - | c0100 | -
RXN-11758: 3-demethylubiquinone-9 3-methyltransferase | a 3-demethyubiquinol + S-adenosyl-L-methionine → S-adenosyl-L-homocysteine + H+ + an ubiquinol | cytosol | - | (c4782) or (c2774) | -
RXN-11811 | ammonia + H+ ⇌ ammonium | cytosol | - | - | -
RXN-11833: Ribosomal small subunit pseudouridine synthase A | a uridine516 in 16S rRNA → a 16S rRNA pseudouridine516 | cytosol | - | c2720 | -
RXN-11834: Ribosomal large subunit pseudouridine synthase D | uridine2457 in 23S rRNA → a pseudouridine2457 in 23S rRNA | cytosol | - | (c3116) or (c4988) or (c1514) | -
RXN-11835: Ribosomal large subunit pseudouridine synthase D | a uridine2604 in 23S rRNA → a pseudouridine2604 in 23S rRNA | cytosol | - | (c3116) or (c4988) | -
RXN-11836: Ribosomal large subunit pseudouridine synthase D | uridine2605 in 23S rRNA → a pseudouridine2605 in 23S rRNA | cytosol | - | (c3116) or (c1734) or (c4988) or (c1716) | -
RXN-11837: Ribosomal large subunit pseudouridine synthase D | a 23S rRNA uridine1911/1915/1917 → a pseudouridine1911/1915/1917 in 23S rRNA | cytosol | - | (c3116) or (c4988) | -
RXN-11838: Ribosomal large subunit pseudouridine synthase C | uridine955/2504/2580 in 23S rRNA → a pseudouridine955/2504/2580 in 23S rRNA | cytosol | - | (c3116) or (c4988) or (c1355) | -
RXN-11839: Pus10 | a uridine55 in tRNA → a pseudouridine55 in tRNA | cytosol | - | (c3357) or (c3922) | -
RXN-11840: TruC | a uridine65 in tRNA → a pseudouridine65 in tRNA | cytosol | - | (c3357) or (c3922) | -
RXN-11841: Pus7 protein | a uridine13 in tRNA → a pseudouridine13 in tRNA | cytosol | - | (c3357) or (c3312) or (c3922) | -
RXN-11842: Ribosomal large subunit pseudouridine synthase D | a uridine32 in tRNA → a pseudouridine32 in tRNA | cytosol | - | (c4988) or (c3116) or (c3357) or (c0069) or (c3922) | -
RXN-11843: 23S RNA PSI746 synthase | uridine746 in 23S rRNA → a pseudouridine746 in 23S rRNA | cytosol | - | (c0069) or (c3116) or (c1514) or (c4988) | -
RXN-12088: Alpha-galactosidase | H2O + an α-D-galactoside → a non galactosylated galactose acceptor + α-D-galactopyranose | cytosol | - | (c5124) or (c1174) or (c1920) | -
RXN-12353: Alkylated DNA repair protein alkB | dioxygen + a methylated nucleobase within DNA + 2-oxoglutarate → CO2 + a nucleobase within DNA + succinate + formaldehyde | cytosol | - | c2753 | -
RXN-12430: Phospholipase A1 precursor | H2O + 1-palmitoyl-2-linoleoyl-phosphatidylcholine → H+ + palmitate + 1-linoleoyl-sn-glycero-3-phosphocholine | cytosol | - | c4742 | -
RXN-13267: acyl-[acyl-carrier-protein] synthetase  (n-C16:0) | a soluble [acyl-carrier protein] + palmitate + ATP → diphosphate + a palmitoyl-[acp] + AMP | cytosol | - | c3431 | -
RXN-12446: Putative flavin:NADH reductase ycdH | an oxidized flavin + NADH + H+ → a reduced flavin + NAD+ | cytosol | - | c1144 | -
RXN-12458: tRNA (Guanine-N(1)-)-methyltransferase | a guanine37 in tRNA + S-adenosyl-L-methionine → H+ + S-adenosyl-L-homocysteine + an N1-methylguanine37 in tRNA | cytosol | - | c3128 | -
RXN-12459: S-adenosyl-L-methionine:tRNA (guanine9-N1)-methyltransferase | a guanine9 in tRNA + S-adenosyl-L-methionine → H+ + S-adenosyl-L-homocysteine + an N1-methylguanine9 in tRNA | cytosol | - | c3128 | -
RXN-12460: L-asparaginyl-tRNAasn hydrolase | an L-asparaginyl-[tRNAAsn] + H2O → L-asparagine + H+ + tRNAAsn | cytosol | - | (c1662) or (c1669) or (c0230) or (c0382) | -
RXN-20896 | L-asparagine ⇌ D-asparagine | cytosol | - | (c3537) or (c4151) | -
RXN-12508: 2-(α-hydroxyethyl)-TPP:[dihydrolipoyllysine-residue acetyltransferase]-lipoyllysine acetyltransferase | 2-(α-hydroxyethyl)thiamine diphosphate + a [pyruvate dehydrogenase E2 protein] N6-lipoyl-L-lysine → thiamine diphosphate + a [pyruvate dehydrogenase E2 protein] N6-S-acetyldihydrolipoyl-L-lysine | cytosol | - | (c1004) or (c0142) | -
RXN-12615: Possible hypoxanthine oxidase xdhD | H2O + an organic molecule + 2 dioxygen → 2 superoxide + an alcohol + 2 H+ | cytosol | - | c3459 | -
RXN-12886: pyrimidine oxygenase | dioxygen + thymine + FMNH2 + NADH → H2O + (Z)-2-methylureidoacrylate + H+ + NAD+ + FMN | cytosol | - | c1149 | -
RXN-13163: 3-isopropylmalate dehydratase | (2R,3S)-3-isopropylmalate ⇌ (2S)-2-isopropylmalate | cytosol | - | (c0087) or (c0089) | -
RXN-13329 | H2O + 2-iminoacetate + H+ → ammonium + glyoxylate | cytosol | - | - | -
RXN-13418: Alkanesulfonate monooxygenase | FMNH2 + dioxygen + isethionate → 2 H+ + H2O + sulfite + glycolaldehyde + FMN | cytosol | - | c1078 | -
RXN-8315 | sulfite + H+ ⇌ hydrogensulfite | cytosol | - | - | -
RXN-13430: eicosapentaenoyl-CoA hydrolase | H2O + (5Z,8Z,11Z,14Z,17Z)-icosapentaenoyl-CoA → H+ + (5Z,8Z,11Z,14Z,17Z)-icosapentaenoate + CoA | cytosol | - | (c0571) or (c0815) or (c1719) | -
RXN-13671 | isobutanal + CoA + NAD+ ⇌ NADH + H+ + isobutanoyl-CoA | cytosol | - | c1705 | -
RXN-13684 | H2O + a mercapturate → acetate + an L-cysteine-S-conjugate | cytosol | - | c4924 | -
RXN-13889: sophorosyloxyfatty acid 6',6''-diacetate acetylesterase | H2O + a sophorosyloxyfatty acid 6',6''-diacetate → H+ + acetate + a sophorosyloxyfatty acid O(6'')-acetate | cytosol | - | c0596 | -
RXN-13890: Acetyl esterase | H2O + a sophorosyloxyfatty acid O(6'')-acetate → H+ + acetate + a sophorosyloxyfatty acid | cytosol | - | c0596 | -
RXN-14047: Aconitate hydratase 2 | citrate ⇌ D-threo-isocitrate | cytosol | - | (c0147) or (c1745) or (c0848) | -
RXN-14073: Glycerophosphoryl diester phosphodiesterase, periplasmic precursor | H2O + glycerophosphoglycerol → sn-glycerol 3-phosphate + H+ + glycerol | cytosol | - | (c2780) or (c4238) | -
RXN-21405: Aerobic glycerol-3-phosphate dehydrogenase | menaquinone-9 + sn-glycerol 3-phosphate → menaquinol-9 + glycerone phosphate | cytosol | - | (c2782) or (c2784) or (c4203) or (c2783) | -
RXN-19916: Fructose-bisphosphate aldolase class II | D-sedoheptulose 1-phosphate ⇌ D-erythrose + glycerone phosphate | cytosol | - | (c3503) or (c2623) or (c4483) or (c4284) | -
RXN0-5258-Yeast: sn-glycerol 3-phosphate:ubiquinone oxidoreductase | ubiquinone-6 + sn-glycerol 3-phosphate → ubiquinol-6 + glycerone phosphate | cytosol | - | (c2784) or (c4203) or (c2783) or (c2782) | -
RXN-14117: Pyruvate kinase I | GDP + phosphoenolpyruvate + H+ → GTP + pyruvate | cytosol | - | (c2268) or (c2071) | -
RXN-14129: Cytosine deaminase | 5-fluorocytosine + H+ + H2O → ammonium + 5-fluorouracil | cytosol | - | c0456 | -
RXN-14136: Glycerophosphoryl diester phosphodiesterase, periplasmic precursor | H2O + glycerophosphoserine → L-serine + H+ + sn-glycerol 3-phosphate | cytosol | - | (c2780) or (c4238) | -
ENTMULTI-RXN: Enterobactin synthetase component E | 6 ATP + 3 L-serine + 3 2,3-dihydroxybenzoate → 6 AMP + 6 diphosphate + enterobactin + 3 H+ | cytosol | - | (c0681) or (c0673) or (c0682) or (c2433) | -
RXN-14477: enterobactin esterase | enterobactin + H2O → H+ + N-(2,3-dihydroxybenzoyl)-L-serine trimer | cytosol | - | (c0671) or (c1251) | -
RXN-14478: Enterochelin esterase | N-(2,3-dihydroxybenzoyl)-L-serine trimer + H2O → N-(2,3-dihydroxybenzoyl)-L-serine + N-(2,3-dihydroxybenzoyl)-L-serine dimer + H+ | cytosol | - | c0671 | -
RXN-14479: Enterochelin esterase | N-(2,3-dihydroxybenzoyl)-L-serine dimer + H2O → H+ + 2 N-(2,3-dihydroxybenzoyl)-L-serine | cytosol | - | c0671 | -
RXN-20002 | Fe3+ + enterobactin → 6 H+ + iron(III)-enterobactin complex | cytosol | - | - | -
RXN-20025 | 3 H2O + iron(III)-enterobactin complex + H+ → 2 N-(2,3-dihydroxybenzoyl)-L-serine + iron(III)-[N-(2,3-dihydroxybenzoyl)-L-serine] complex | cytosol | - | c0671 | -
RXN0-6938: Ferric enterochelin esterase | H2O + iron(III)-enterobactin complex → H+ + iron(III)-[N-(2,3-dihydroxybenzoyl)-L-serine trimer] complex | cytosol | - | (c1252) or (c0671) | -
RXN-20023 | H2O + iron(III)-[N-(2,3-dihydroxybenzoyl)-L-serine trimer] complex + H+ → iron(III)-[(2,3-dihydroxybenzoylserine)2] complex + N-(2,3-dihydroxybenzoyl)-L-serine | cytosol | - | c0671 | -
RXN-20024 | H2O + iron(III)-[(2,3-dihydroxybenzoylserine)2] complex + H+ → N-(2,3-dihydroxybenzoyl)-L-serine + iron(III)-[N-(2,3-dihydroxybenzoyl)-L-serine] complex | cytosol | - | c0671 | -
RXN0-1661: enterobactin hydrolase | enterobactin + 3 H2O → 3 N-(2,3-dihydroxybenzoyl)-L-serine + 3 H+ | cytosol | - | c0671 | -
RXN-19474 | ATP + a holo-[EntF L-seryl-carrier protein] + L-serine → diphosphate + a seryl-[EntF L-seryl-carrier protein] + AMP | cytosol | - | c0682 | -
RXN-14192: Pyruvate kinase I | H+ + phosphoenolpyruvate + dADP → dATP + pyruvate | cytosol | - | (c2268) or (c2071) | -
RXN-14290 | 2 hydroxyl radical + dATP → H2O + 2-hydroxy-dATP | cytosol | - | - | -
RXN0-6957: (2'-deoxy) ribonucleoside 5'-triphosphate pyrophosphohydrolase | 2-hydroxy-dATP + H2O → diphosphate + 2-hydroxy-dAMP + H+ | cytosol | - | c2160 | -
RXN0-384: dATP pyrophosphohydrolase | dATP + H2O → diphosphate + dAMP + H+ | cytosol | - | c2279 | -
RXN-14207: Pyruvate kinase I | dGDP + phosphoenolpyruvate + H+ → dGTP + pyruvate | cytosol | - | (c2268) or (c2071) | -
RXN-14249: Threonine 3-dehydrogenase | NAD+ + L-threonine → CO2 + aminoacetone + NADH | cytosol | - | c4443 | -
RXN-14267: N-acetylmuramoyl-L-alanine amidase amiC precursor | H2O + N-acetyl-α-D-muramoyl-L-alanine(1-) → L-alanine + N-acetyl-D-muramate | cytosol | - | (c5253) or (c0129) or (c2969) or (c1000) or (c3411) | -
RXN-14283: Maltodextrin glucosidase | maltoheptaose + H2O → D-glucopyranose + maltohexaose | cytosol | - | (c4489 and c4497) or (c0513) | -
RXN-14282: Maltodextrin glucosidase | maltohexaose + H2O → maltopentaose + D-glucopyranose | cytosol | - | (c4489 and c4497) or (c0513) | -
RXN-14281: Maltodextrin glucosidase | H2O + maltopentaose → D-glucopyranose + maltotetraose | cytosol | - | (c4489 and c4497) or (c0513) | -
RXN-14552: Hydrogenase maturation protein hypF | ATP + H2O + carbamoyl phosphate → (O-carbamoyl)adenylate + phosphate + diphosphate | cytosol | - | c3268 | -
RXN-15915: Hydrogenase maturation protein hypF | a HypE hydrogenase maturation protein + (O-carbamoyl)adenylate → a HypE hydrogenase maturation protein-S-carboxamide + AMP + H+ | cytosol | - | c3268 | -
RXN-14727: Putative amidase | propionamide + H2O → ammonium + propanoate | cytosol | - | (c5274) or (c0369) or (c3784) or (c3411) or (c0716) or (c3725) or (c1067) or (c2457) | -
RXN-14728: Putative amidase | H2O + acetamide → ammonium + acetate | cytosol | - | (c5274) or (c3784) or (c0369) or (c3411) or (c0716) or (c3725) or (c1067) or (c2457) | -
RXN-14806 | D-Arabinose ⇌ aldehydo-D-arabinose | cytosol | - | - | -
RXN-14850 | D-altropyranose ⇌ aldehydo-D-altrose | cytosol | - | - | -
RXN-14883 | aldehydo-D-ribose ⇌ D-ribopyranose | cytosol | - | - | -
RXN-14904 | α-D-ribofuranose ⇌ β-D-ribofuranose | cytosol | - | - | -
RXN-14936: Crotonobetainyl-CoA:carnitine CoA-transferase | crotonobetainyl-CoA + L-carnitine ⇌ crotono-betaine + (R)-carnitinyl-CoA | cytosol | - | c0047 | -
RXN-14969: L-fucose isomerase | D-altropyranose ⇌ keto-D-psicose | cytosol | - | c3371 | -
RXN-14992: Protein methyltransferase hemK | S-adenosyl-L-methionine + a [release factor]-L-glutamine → a [release factor]-N5-methyl-L-glutamine + S-adenosyl-L-homocysteine + H+ | cytosol | - | (c1670) or (c2876) | -
RXN-15041 | H2O + a D-aminoacyl-[tRNA] → an uncharged tRNA + H+ + a D-amino acid | cytosol | - | c4834 | -
RXN-15149: Putative 1-aminocyclopropane-1-carboxylate deaminase | 1-aminocyclopropane-1-carboxylate ⇌ H+ + (2Z)-2-aminobut-2-enoate | cytosol | - | c2333 | -
RXN-15313: N-acetylneuraminate lyase subunit | N-acetyl-β-neuraminate → pyruvate + N-acetyl-β-D-mannosamine | cytosol | - | c3979 and c3639 | -
RXN-15341: Alkanesulfonate monooxygenase | 3-(N-morpholino)propanesulfonate + FMNH2 + dioxygen → sulfite + 3-(N-morpholino)propanal + FMN + 2 H+ + H2O | cytosol | - | c1078 | -
RXN-15843 | a cytosine2870 in 25S rRNA + S-adenosyl-L-methionine → a 5-methylcytosine2870 in 25S rRNA + S-adenosyl-L-homocysteine + H+ | cytosol | - | c2244 | -
RXN-16000: L-allo-threonine dehydrogenase | NADP+ + L-allo-threonine → NADPH + L-2-amino-3-oxobutanoate + H+ | cytosol | - | c1965 | -
RXN-16001 | L-allo-threonine + NADP+ → CO2 + aminoacetone + NADPH | cytosol | - | c1965 | -
RXN-16759: Holo-[acyl-carrier protein] synthase | an apo-[LYS2 L-2-aminoadipyl-carrier-protein] + CoA → a holo-[LYS2 L-2-aminoadipyl-carrier-protein] + H+ + adenosine 3',5'-bisphosphate | cytosol | - | (c4268) or (c3087) | -
RXN-16765 | NADPH → 1,2-dihydro-β-NADP | cytosol | - | - | -
RXN-16938: N-acetylmuramoyl-L-alanine amidase amiC precursor | a peptidoglycan dimer with pentapeptide stems (meso-diaminopimelate containing) + H2O → L-alanyl-γ-D-glutamyl-meso-2,6-diaminopimeloyl-D-alanyl-D-alanine + a peptidoglycan dimer with pentapeptide stem (meso-diaminopimelate containing) | cytosol | - | (c5253) or (c0129) or (c2969) or (c3411) or (c1000) | -
RXN-17127: Lipoate-protein ligase A | a [lipoyl-carrier protein]-L-lysine + ATP + (R)-lipoate → AMP + a [lipoyl-carrier protein]-N6-[(R)-lipoyl]-L-lysine + diphosphate + H+ | cytosol | - | c5471 | -
RXN-17392: Membrane-bound lytic murein transglycosylase E | a mature peptidoglycan (meso-diaminopimelate containing) → a mature peptidoglycan with (L-alanyl-γ-D-glutamyl-meso-2,6-diaminopimeloyl-D-alanine) tetrapeptide + a mature peptidoglycan strand (non-reducing terminus) | cytosol | - | (c0248) or (c3551) or (c1643) or (c3255) or (c3081) | -
RXN-17393: Membrane-bound lytic murein transglycosylase E | a nascent peptidoglycan (meso-DAP containing) → a mature peptidoglycan with (L-alanyl-γ-D-glutamyl-meso-2,6-diaminopimeloyl-D-alanine) tetrapeptide + a nascent peptidoglycan (meso-DAP containing) with GlcNAc terminus | cytosol | - | (c0248) or (c3551) or (c3255) or (c1643) or (c3081) | -
RXN-17495 | D-myo-inositol (1,2,3,4,5)-pentakisphosphate + H2O → phosphate + D-myo-inositol (2,3,4,5) tetrakisphosphate | cytosol | - | c1121 | -
RXN-17489 | D-myo-inositol (2,3,4,5) tetrakisphosphate + H2O → phosphate + D-myo-inositol (2,4,5) trisphosphate | cytosol | - | c1121 | -
RXN-17490 | H2O + D-myo-inositol (2,4,5) trisphosphate → phosphate + D-myo-inositol (2,5) bisphosphate | cytosol | - | c1121 | -
RXN-17493 | D-myo-inositol (2,5) bisphosphate + H2O → 1D-myo-inositol 2-monophosphate + phosphate | cytosol | - | c1121 | -
RXN-17577 | ethyl acetate + H2O → ethanol + acetate + H+ | cytosol | - | c4189 | -
RXN-17608: Putative amidase | 2-hydroxyisobutyramide + H2O → ammonium + 2-hydroxy-2-methylpropanoate | cytosol | - | (c5274) or (c0369) or (c3784) or (c3411) or (c0716) or (c3725) or (c1067) or (c2457) | -
RXN-17753 | carbamoyl phosphate → cyanate + phosphate + H+ | cytosol | - | - | -
RXN-17754: Alpha-galactosidase | melibionate + H2O → D-gluconate + α-D-galactopyranose | cytosol | - | c5124 | -
RXN0-7101 | D-gluconate + NAD+ ⇌ 5-dehydro-D-gluconate + H+ + NADH | cytosol | - | c5367 and c0321 | -
RXN-17830: Alpha-galactosidase | H2O + p-nitrophenyl-α-D-galactopyranoside → 4-nitrophenol + H+ + Galactose | cytosol | - | (c5124) or (c1174) or (c1920) | -
RXN-17847: Leucyl/phenylalanyl-tRNA--protein transferase | an L-phenylalanyl-[tRNAPhe] + an N-terminal arginyl-[protein] → a tRNAPhe + L-phenylalanyl-L-arginyl-[protein] + H+ | cytosol | - | c1022 | -
RXN-17848: Leucyl/phenylalanyl-tRNA--protein transferase | an N-terminal L-lysyl-[protein] + an L-phenylalanyl-[tRNAPhe] → a tRNAPhe + L-phenylalanyl-L-lysyl-[protein] + H+ | cytosol | - | c1022 | -
RXN-17900: Imidazole glycerol phosphate synthase | phosphoribulosylformimino-AICAR-phosphate + ammonium → 5-amino-1-(5-phospho-D-ribosyl)imidazole-4-carboxamide + H2O + D-erythro-1-(imidazol-4-yl)-glycerol 3-phosphate + H+ | cytosol | - | (c2552) or (c2550) | -
RXN-17944 | 2 2,6-dimethoxyphenol + dioxygen → 2 H2O + 3,3',5,5'-tetramethoxydiphenoquinone | cytosol | - | c0152 | -
RXN-18031 | carbonic acid ⇌ H+ + hydrogencarbonate | cytosol | - | - | -
RXN-18032 | hydrogencarbonate ⇌ H+ + carbonate | cytosol | - | - | -
RXN-19659: Carbamate kinase | carbamate + H2O + H+ ⇌ ammonium + hydrogencarbonate | cytosol | - | (c0635) or (c0444) or (c5349) or (c4764) or (c3452) | -
RXN-18093: Gamma-glutamyltranspeptidase precursor | γ-glutamyl-p-nitroanilide + glycyl-glycine → γ-L-glutamyl-glycylglycine + 4-nitroaniline | cytosol | - | c4236 | -
RXN-1828: 4-alpha-glucanotransferase | a long-linear α-D-glucan + α-D-glucopyranose ⇌ 2 a short 1,4-α-D-glucan | cytosol | - | c4193 | -
RXN-18357: Dihydrofolate reductase | NADPH + a folate + H+ → a 7,8-dihydrofolate + NADP+ | cytosol | - | (c0058) or (c1998) | -
RXN-18364 | (2Z,4Z)-2-chloro-3-hydroxyhexa-2,4-dienedioate ⇌ 5-chloromaleylacetate | cytosol | - | - | -
RXN-18392 | 2-dehydro-3-deoxy-D-octonate ⇌ 3-deoxy-α-D-manno-2-octulosonate | cytosol | - | - | -
RXN-18435: Formamidopyrimidine-DNA glycosylase | H2O + a 7,8-dihydro-8-oxoguanine in DNA → 7,8-dihydro-8-oxoguanine + 4-oxo-2-pentenal + a 5'-phospho-[DNA] + 2 H+ + a [DNA]-nucleotide-3'-phosphate | cytosol | - | c4459 | -
RXN-18510 | ATP + roseoflavin → ADP + roseoflavin 5'-phosphate + H+ | cytosol | - | c0029 | -
RXN-18511 | ATP + H+ + roseoflavin 5'-phosphate → diphosphate + roseoflavin adenine dinucleotide | cytosol | - | c0029 | -
RXN-18719 | H2O + a peptide with an N-terminal L-lysine → a peptide + L-lysine | cytosol | - | c3048 | -
RXN-1961: L-lysine:[tRNAIle2]-cytidine34 ligase (AMP-forming) | ATP + a cytidine34 in tRNAIle2 + L-lysine → AMP + a lysidine34 in tRNAIle2 + 2 H+ + diphosphate | cytosol | - | c0226 | -
RXN-18737: Alkylated DNA repair protein alkB | 2-oxoglutarate + an N1-methyladenine in DNA + dioxygen → CO2 + an adenine in DNA + formaldehyde + succinate | cytosol | - | c2753 | -
2.1.1.72-RXN: Hypothetical adenine-specific methylase yhdJ | S-adenosyl-L-methionine + an adenine in DNA → an N6-methyladenine in DNA + S-adenosyl-L-homocysteine + H+ | cytosol | - | (c5424) or (c4028) or (c4157) or (c2876) or (c0941) | -
RXN-18738: Alkylated DNA repair protein alkB | 2-oxoglutarate + an N3-methylcytosine in DNA + dioxygen → CO2 + formaldehyde + a cytosine in DNA + succinate + H+ | cytosol | - | c2753 | -
DNA-CYTOSINE-5--METHYLTRANSFERASE-RXN: DNA-cytosine methyltransferase | a cytosine in DNA + S-adenosyl-L-methionine → S-adenosyl-L-homocysteine + a 5-methylcytosine in DNA + H+ | cytosol | - | (c4028) or (c2380) or (c5424) | -
RXN-18739: Alkylated DNA repair protein alkB | 2-oxoglutarate + 1-methyl-dAMP + dioxygen → formaldehyde + dAMP + CO2 + succinate | cytosol | - | c2753 | -
RXN-18933 | H2O + benzo[a]pyrene-4,5-oxide → (4R,5R)-benzo[a]pyrene-trans-4,5-dihydrodiol | cytosol | - | c4832 | -
RXN-18934 | H2O + styrene oxide → (1S)-1-phenylethane-1,2-diol | cytosol | - | c4832 | -
RXN-18936 | H2O + AZD1979 → M1 | cytosol | - | c4832 | -
RXN-18999: Putative glucosyltransferase | phosphate + 2-O-(α-D-glucopyranosyl)-D-glycerate ⇌ D-glycerate + α-D-glucopyranose 1-phosphate | cytosol | - | (c1254) or (c1780) | -
TARTRATE-DECARBOXYLASE-RXN: (R,R)-Tartrate carboxy-lyase | L-tartrate + H+ ⇌ CO2 + D-glycerate | cytosol | - | c2207 | -
RXN-19004: Exodeoxyribonuclease V | a Chi-site containing double stranded DNA with a blunt end + ATP + a RecA DNA recombination and repair protein + H2O → a double stranded DNA with a RecA protein loaded 3' overhang + ADP + phosphate + H+ | cytosol | - | (c3416) or (c3414) or (c3413) | -
RXN-19129 | hydrogen peroxide + 2 hispidin → 3,14'-bihispidinyl + 2 H2O | cytosol | - | (c3008) or (c4900) | -
RXN-19312: Lysophospholipase L2 | a 1-acyl-2-lyso-phosphatidylethanolamine + H2O → sn-glycero-3-phosphoethanolamine + a carboxylate + H+ | cytosol | - | c4747 | -
RXN-19328 | {[4-({1-[5-(4-methoxyphenyl)-1,3,4-oxadiazole-2-carbonyl]azetidin-3-yl}oxy)phenyl]methyl}(methyl)[(3-methyloxetan-3-yl)methyl]amine + H2O → 2-[({[4-({1-[5-(4-methoxyphenyl)-1,3,4-oxadiazole-2-yl}oxy)phenyl]methyl}(methyl)amino)methyl]-2-methylpropane-1,3-diol | cytosol | - | c4832 | -
RXN-19333: cob(I)alamin adenosyltransferase | cob(I)alamin + ATP + H2O → diphosphate + adenosylcobalamin + phosphate | cytosol | - | c2984 | -
RXN-19336 | 2 cob(II)alamin + a [reduced flavoprotein] + 2 ATP + 2 H2O → 2 diphosphate + 2 adenosylcobalamin + 2 phosphate + an [oxidized flavoprotein] + 2 H+ | cytosol | - | c2984 | -
RXN-19352 | 1-(4-methoxyphenyl)-N-methyl-N-[(3-methyloxetan-3-yl)methyl]methanamine + H2O → 2-{[(4-methoxybenzyl)(methyl)amino]methyl}-2-methylpropane-1,3-diol | cytosol | - | c4832 | -
RXN-19381 | D-cysteine → 2-aminoprop-2-enoate + hydrogen sulfide | cytosol | - | c2333 | -
RXN-22286 | H+ + hydrosulfide ⇌ hydrogen sulfide | cytosol | - | - | -
RXN-19416: Acetyl esterase | cis-vaccenyl acetate + H2O → cis-vaccenyl alcohol + acetate + H+ | cytosol | - | (c4189) or (c0596) | -
RXN-19445: Enterobactin synthetase component E | a holo-[EntB aryl-carrier protein] + ATP + 2,3-dihydroxybenzoate → AMP + a 2,3-dihydroxybenzoyl-[EntB aryl-carrier protein] + diphosphate | cytosol | - | (c0682) or (c0673) or (c0681) or (c2433) | -
RXN-19447 | 2,3-dihydroxybenzoate + ATP + an aryl-carrier protein → AMP + a 2,3-dihydroxybenzoyl-[aryl-carrier protein] + diphosphate | cytosol | - | c0681 | -
RXN-19450 | 2,3-dihydroxybenzoate + ATP + a holo-[DhbB aryl-carrier protein] → AMP + a 2,3-dihydroxybenzoyl-[DhbB aryl-carrier protein] + diphosphate | cytosol | - | c0681 | -
RXN-19618: Trimethylamine-N-oxide reductase 2 precursor | 2 a reduced TorC protein + 3 H+ + trimethylamine N-oxide → 2 an oxidized TorC protein + H2O + trimethylamine | cytosol | - | (c2286) or (c1133) or (c2287) or (c1132) | -
RXN-19619: Trimethylamine-N-oxide reductase 2 precursor | 2 a reduced TorY protein + 3 H+ + trimethylamine N-oxide → trimethylamine + 2 an oxidized TorY protein + H2O | cytosol | - | (c2286) or (c1133) or (c2287) or (c1132) | -
RXN-19726 | a glycyl-[tRNAAla] + H2O → glycine + H+ + a tRNAAla | cytosol | - | c4834 | -
RXN-19727 | H2O + a D-tyrosyl-[tRNATyr] → a tRNATyr + H+ + D-tyrosine | cytosol | - | c4834 | -
RXN-19728 | H2O + a D-aspartyl-[tRNAasp] → H+ + tRNAasp + D-aspartate | cytosol | - | c4834 | -
RXN-19729 | H2O + a D-tryptophanyl-[tRNATrp] → a tRNATrp + D-tryptophan + H+ | cytosol | - | c4834 | -
RXN-19765: Evolved beta-galactosidase alpha-subunit | H2O + p-nitrophenyl-β-D-galactoside → Galactose + 4-nitrophenol + H+ | cytosol | - | (c3833) or (c0459) or (c3834) | -
RXN-19782: PECTINESTERASE-RXN | a pectin + H2O → methanol + a pectate + H+ | cytosol | - | c0849 | -
RXN-14189: Catalase HPII | hydrogen peroxide + methanol → 2 H2O + formaldehyde | cytosol | - | (c4900) or (c2131) | -
RXN-19915: ATP:sedoheptulose 7-phosphate | D-sedoheptulose + ATP → D-sedoheptulose 1-phosphate + H+ + ADP | cytosol | - | (c4014) or (c4021) or (c0503) or (c4014 and c4021) | -
RXN-19932 | an [RNA] containing cytidine + H2O → a 5'-hydroxy-ribonucleotide-3'-[RNA] + an [RNA]-3'-cytidine-3'-phosphate + H+ | cytosol | - | c0699 | -
RXN-19933 | H2O + an [RNA] containing uridine → a 5'-hydroxy-ribonucleotide-3'-[RNA] + an [RNA]-3'-uridine-3'-phosphate + H+ | cytosol | - | c0699 | -
RXN-19934 | an [RNA] containing cytidine → an [RNA]-3'-cytidine-2',3'-cyclophosphate + a 5'-hydroxy-ribonucleotide-3'-[RNA] | cytosol | - | c0699 | -
RXN-19935 | H2O + an [RNA]-3'-cytidine-2',3'-cyclophosphate → H+ + an [RNA]-3'-cytidine-3'-phosphate | cytosol | - | c0699 | -
RXN-19936 | an [RNA] containing uridine → an [RNA]-3'-uridine-2',3'-cyclophosphate + a 5'-hydroxy-ribonucleotide-3'-[RNA] | cytosol | - | c0699 | -
RXN-19937 | an [RNA]-3'-uridine-2',3'-cyclophosphate + H2O → H+ + an [RNA]-3'-uridine-3'-phosphate | cytosol | - | c0699 | -
RXN-20015 | Fe3+ + triglucosyl-enterobactin → 6 H+ + iron(III)-[triglucosyl-enterobactin] complex | cytosol | - | - | -
RXN-20165: Putative sulfatase ydeN precursor | 4-nitrocatecholsulfate + H2O → 4-nitrocatechol + H+ + sulfate | cytosol | - | (c4601) or (c1927) or (c2726) or (c2812) or (c4719) or (c5119) or (c4364) or (c4914) or (c3930) or (c3559) | -
RXN-20459 | S-adenosyl-L-methionine ⇌ (R)-S-adenosyl-L-methionine | cytosol | - | - | -
RXN-20524: Phosphatidate cytidylyltransferase | CTP + a 1-acyl-2-arachidonoyl-sn-glycerol 3-phosphate + H+ → diphosphate + a CDP-1-acyl-2-arachidonoyl-glycerol | cytosol | - | (c0212) or (c1835) | -
RXN-20557: Glycerophosphoryl diester phosphodiesterase, periplasmic precursor | H2O + an sn-glycero-3-phospho-N-(acyl)ethanolamine → sn-glycerol 3-phosphate + an N-acylethanolamine + H+ | cytosol | - | (c4238) or (c2780) | -
RXN-20559: Phospholipase A1 precursor | H2O + an N-acylphosphatidylethanolamine → a fatty acid + an N-acyl-2-acyl-1-lysophosphatidylethanolamine + H+ | cytosol | - | c4742 | -
RXN-20673: 3-dehydroquinate synthase | 3-deoxy-D-arabino-heptulosonate 7-phosphate → 3-deoxy-D-arabino-heptulopyranuronate 7-phosphate | cytosol | - | c4159 | -
RXN-20674: 3-dehydroquinate synthase | 3-deoxy-D-arabino-heptulopyranuronate 7-phosphate → 3-dehydroquinate + phosphate | cytosol | - | c4159 | -
RXN-20691: Alkyl hydroperoxide reductase C22 protein | a reduced + NAD+ → an oxidized + NADH + H+ | cytosol | - | (c0694) or (c0695) | -
RXN-20762 | a 5-carboxymethylaminomethyl-2-thiouridine34 in tRNA + geranyl diphosphate + H2O + selenophosphate → (2E)-3,7-dimethylocta-2,6-diene-1-thiol + a 5-carboxymethylaminomethyl-2-selenouridine34 in tRNA + phosphate + diphosphate | cytosol | - | c0618 | -
RXN-20894: Beta-lactamase precursor | H2O + ampicillin → (4S)-2-[(S)-[(2R)-2-amino-2-phenylacetamido](carboxylato)methyl]-5,5-dimethyl-1,3-thiazolidine-4-carboxylate + H+ | cytosol | - | (c3302) or (c0480) or (c5238) | -
RXN-20895 | L-leucine ⇌ D-leucine | cytosol | - | (c3537) or (c4151) | -
RXN-20913 | a 1-palmitoyl-2-acyl-phosphatidylserine + lipid A-core oligosaccharide (E. coli K-12 core type) → a 2-acyl-1-lyso-phosphatidylserine + a hepta-acylated core oligosaccharide lipid A (E. coli K-12 type) | cytosol | - | c0713 | -
RXN-20914 | lipid A-core oligosaccharide (E. coli K-12 core type) + a 1-palmitoyl-2-acyl-phosphatidylethanolamine → a 2-acyl-1-lyso-phosphatidylethanolamine + a hepta-acylated core oligosaccharide lipid A (E. coli K-12 type) | cytosol | - | c0713 | -
ACYLGPEACYLTRANS-RXN: acyl-[acyl-carrier protein]:O-(2-acyl-sn-glycero-3-phospho)-ethanolamine O-acyltransferase | a 2-acyl-1-lyso-phosphatidylethanolamine + an acyl-[acyl-carrier protein] ⇌ an L-1-phosphatidylethanolamine + a soluble [acyl-carrier protein] | cytosol | - | c3431 | -
RXN-13264: acyl-[acyl-carrier-protein] synthetase  (n-C12:0) | a soluble [acyl-carrier protein] + ATP + laurate → a dodecanoyl-[acp] + diphosphate + AMP | cytosol | - | c3431 | -
RXN-13266: acyl-[acyl-carrier-protein] synthetase (n-C14:0) | tetradecanoate + a soluble [acyl-carrier protein] + ATP → AMP + diphosphate + a myristoyl-[acp] | cytosol | - | c3431 | -
RXN-16463 | a soluble [acyl-carrier protein] + 5-hexenoate + ATP → AMP + a 5-hexenoyl-[acp] + diphosphate | cytosol | - | c3431 | -
RXN-5741: acyl-[acyl-carrier-protein] synthetase  (n-C8:0) | a soluble [acyl-carrier protein] + octanoate + ATP → an octanoyl-[acp] + AMP + diphosphate | cytosol | - | c3431 | -
RXN-14363 | lipid A-core oligosaccharide (E. coli K-12 core type with D-GlcNAc) + H+ + an L-1-phosphatidylethanolamine → lipid A-core-phosphoethanolamine (hep I) + a 1,2-diacyl-sn-glycerol | cytosol | - | c4364 | -
PGLYCEROLTRANSI-RXN: Phosphoglycerol transferase I | an osmoregulated periplasmic glucan + an L-1-phosphatidyl-sn-glycerol ⇌ an osmoregulated periplasmic glucan with phosphoglycerol substituent + a 1,2-diacyl-sn-glycerol + H+ | cytosol | - | c5438 | -
PGLYCEROLTRANSII-RXN | an osmoregulated periplasmic glucan with phosphoglycerol substituent + an osmoregulated periplasmic glucan ⇌ an osmoregulated periplasmic glucan + an osmoregulated periplasmic glucan with phosphoglycerol substituent | cytosol | - | c5438 | -
RXN-19630 | 2 an L-1-phosphatidylethanolamine + cellulose ⇌ phosphoethanolamine cellulose + 2 a 1,2-diacyl-sn-glycerol | cytosol | - | c4350 | -
RXN-14379 | an L-1-phosphatidylethanolamine + lipid A-core oligosaccharide (E. coli K-12 core type with D-GlcNAc) + H+ → a 1,2-diacyl-sn-glycerol + lipid A-core-pyrophosphoethanolamine | cytosol | - | c4364 | -
RXN-19774: Apolipoprotein N-acyltransferase | an L-1-phosphatidylethanolamine + an (S-diacyl-sn-glyceryl)-L-cysteinyl-[apolipoprotein] → an N-acyl-(S-diacyl-sn-glyceryl)-L-cysteinyl-[lipoprotein] + H+ + a 2-acyl-1-lyso-phosphatidylethanolamine | cytosol | - | c0742 | -
RXN-19311: Lysophospholipase L2 | a 2-acyl-1-lyso-phosphatidylethanolamine + H2O → sn-glycero-3-phosphoethanolamine + H+ + a carboxylate | cytosol | - | c4747 | -
RXN0-6952: Phospholipase A1 precursor | an L-1-phosphatidylethanolamine + H2O → a fatty acid + a 2-acyl-1-lyso-phosphatidylethanolamine + H+ | cytosol | - | c4742 | -
RXN-20915 | lipid A-core oligosaccharide (E. coli K-12 core type) + a 1-palmitoyl-2-acyl-phosphatidylglycerol → a 2-acyl-1-lyso-phosphatidylglycerol + a hepta-acylated core oligosaccharide lipid A (E. coli K-12 type) | cytosol | - | c0713 | -
RXN-20916 | lipid A-core oligosaccharide (E. coli K-12 core type) + a 1-palmitoyl-2-acyl-sn-glycerol 3-phosphate → a hepta-acylated core oligosaccharide lipid A (E. coli K-12 type) + a 2-acyl-sn-glycerol 3-phosphate | cytosol | - | c0713 | -
RXN-20918 | α-D-Kdo-(2→4)-α-D-Kdo-(2→6)-lipid A (E. coli) + a 1-palmitoyl-2-acyl-sn-glycero-3-phosphocholine → hepta-acylated Kdo2 lipid A (E. coli) + a 2-acyl-sn-glycero-3-phosphocholine | cytosol | - | c0713 | -
RXN-16225: Lysophospholipase L2 | H2O + a 2-acyl-sn-glycero-3-phosphocholine → H+ + sn-glycero-3-phosphocholine + a carboxylate | cytosol | - | c4747 | -
RXN-20919 | lipid IVA (E. coli) + 1,2-dipalmitoyl-phosphatidylserine → 2-palmitoyl-sn-glycero-3-phosphoserine + lipid IVB | cytosol | - | c0713 | -
RXN-20991 | NADH + a menaquinone + H+ → NAD+ + a menaquinol | cytosol | - | (c2829) or (c2825) or (c2826) or (c2819) or (c2828) or (c2822) or (c2821) or (c2827) or (c2823) or (c2818) or (c2824) or (c2817) or (c2820) | -
RXN-20995: 2,4-dienoyl-CoA reductase (NADPH) | NADPH + a (2E,4Z)-2,4-dienoyl-CoA + H+ → NADP+ + a (2E)-2-enoyl-CoA | cytosol | - | c3839 | -
RXN-21069: Lysophospholipase L2 | H2O + a lyso-phospholipid → a carboxylate + H+ + a glycerophosphodiester | cytosol | - | c4747 | -
RXN-21230 | a 6,7-dihydropteridine → a 7,8-dihydropteridine | cytosol | - | - | -
RXN-21250: DNA-(apurinic or apyrimidinic site) lyase (Fpg type) | H2O + a pyrimidine base lesion in DNA → a [DNA]-nucleotide-3'-phosphate + 4-oxo-2-pentenal + a 5'-phospho-[DNA] + a modified nucleobase | cytosol | - | c0793 | -
RXN-21262: Anaerobic ribonucleoside-triphosphate reductase | a reduced thioredoxin + ATP → an oxidized thioredoxin + H2O + dATP | cytosol | - | c5337 | -
RXN-21263: Anaerobic ribonucleoside-triphosphate reductase | GTP + a reduced thioredoxin → an oxidized thioredoxin + dGTP + H2O | cytosol | - | c5337 | -
RXN-21264: Anaerobic ribonucleoside-triphosphate reductase | CTP + a reduced thioredoxin → an oxidized thioredoxin + dCTP + H2O | cytosol | - | c5337 | -
RXN-21265: Anaerobic ribonucleoside-triphosphate reductase | UTP + a reduced thioredoxin → an oxidized thioredoxin + dUTP + H2O | cytosol | - | c5337 | -
RXN-21266: Formamidopyrimidine-DNA glycosylase | a purine base lesion in DNA + H2O → a 5'-phospho-[DNA] + a [DNA]-nucleotide-3'-phosphate + 4-oxo-2-pentenal + a modified nucleobase | cytosol | - | c4459 | -
RXN-21350: Endonuclease V | H2O + a deoxyinosine in DNA → a 5'-phospho-[DNA] + a deoxyinosine-[DNA]-3'-hydroxyl + H+ | cytosol | - | c4955 | -
RXN-21432: Beta-hexosaminidase | H2O + N-acetyl-β-D-glucosaminyl-(1 → 4)-N-acetyl-β-D-muramate → N-acetyl-D-muramate + N-acetyl-β-D-glucosamine | cytosol | - | c1380 | -
RXN-21526: Porphobilinogen deaminase | a holo-[hydroxymethylbilane synthase] + porphobilinogen → ammonium + a holo [hydroxymethylbilane synthase] ES intermediate | cytosol | - | c4724 | -
RXN-21527: Porphobilinogen deaminase | a holo [hydroxymethylbilane synthase] ES intermediate + porphobilinogen → ammonium + a [hydroxymethylbilane synthase] ES2 intermediate | cytosol | - | c4724 | -
RXN-21546 | NADH + menaquinone-9 + H+ → NAD+ + menaquinol-9 | cytosol | - | (c2829) or (c2825) or (c2826) or (c2819) or (c2828) or (c2822) or (c2821) or (c2827) or (c2823) or (c2818) or (c2824) or (c2817) or (c2820) | -
RXN-21557: Malate:quinone oxidoreductase | (S)-malate + menaquinone-9 → oxaloacetate + menaquinol-9 | cytosol | - | c2751 | -
RXN-21565: Cysteine desulfurase | a [bis(guanylyl molybdopterin) cofactor chaperone]-L-cysteine + an [L-cysteine desulfurase]-S-sulfanyl-L-cysteine → an [L-cysteine desulfurase]-L-cysteine + a [bis(guanylyl molybdopterin) cofactor chaperone]-S-sulfanyl-L-cysteine | cytosol | - | (c2075) or (c3056) or (c3381) | -
RXN-22285 | hydrogen selenide ⇌ selenide + 2 H+ | cytosol | - | - | -
RXN-22287 | hydrosulfide ⇌ S2- + H+ | cytosol | - | - | -
RXN-22388 | dihydrogen phosphate ⇌ H+ + phosphate | cytosol | - | - | -
RXN-22443 | dioxygen + FMNH2 → 2 H+ + FMN-N5-peroxide | cytosol | - | c1149 | -
RXN-20707 | uracil + FMN-N5-peroxide → (Z)-3-ureidoacrylate + FMN-N5-oxide | cytosol | - | c1149 | -
RXN-20708 | thymine + FMN-N5-peroxide → FMN-N5-oxide + (Z)-2-methylureidoacrylate | cytosol | - | c1149 | -
RXN-7919: Probable hydroxyacylglutathione hydrolase | S-(2-hydroxyacyl)glutathione + H2O → a 2-hydroxy carboxylate + H+ + glutathione | cytosol | - | (c0249) or (c1069) | -
GST-RXN | glutathione + 1-chloro-2,4-dinitrobenzene → 2,4-dinitrophenyl-S-glutathione + chloride + H+ | cytosol | - | c2027 | -
PRODISULFREDUCT-RXN: Glutaredoxin 2 | 2 glutathione + a protein with a disulfide bond → glutathione disulfide + a protein with reduced L-cysteine residues | cytosol | - | (c0982) or (c4433) or (c1331) or (c1633) | -